One subsystem of SRR9274674.asm1 (Gibbons-Lab/2021_microbiome_course_data), a genome-scale metabolic model of an organism or community that the file does not name: 3 reactions and 3 genes.
The model file names no subsystems; reactions are grouped by the subsystem or pathway that their identifiers have in BiGG, VMH, KEGG or MetaCyc, so a group may be only a fragment of its pathway.

1. Adenosine 5'-phosphosulfate reductase;, EC 1.8.4.10
   Adenosine 5'-phosphosulfate + Reduced thioredoxin → AMP + 2 H+ + Sulfite + Oxidized thioredoxin  (cytosol)
   Genes: k141_38_32 or k141_83_197

2. Metanesulfonate reductase  NADPH2, EC 1.8.2.2
   Methanethiol + 3 H2O + 3 NADP+ ⇌ 4 H+ + Methanesulfonate + 3 NADPH  (cytosol)

3. Sulfite reductase (menaquinol) periplasmic
   2 H+ [periplasm] + 3 Menaquinol 8 [cytosol] + Sulfite [periplasm] → 3 H2O [periplasm] + Hydrogen sulfide [periplasm] + 3 Menaquinone 8 [cytosol]
   Genes: k141_418_14

Subsystem: Sulfur metabolism